iCTH754 (maranasgroup/iCTH669): Glycine, serine and threonine metabolism
Organism: an organism or community that the file does not name
4 reactions and 7 genes.
The model file names no subsystems; reactions are grouped by the subsystem or pathway that their identifiers have in BiGG, VMH, KEGG or MetaCyc, so a group may be only a fragment of its pathway.

1. Phosphoserine phosphatase, EC 3.1.3.3
   H2O_c + phosphoserine_c => Phosphate_c + L Serine c  (cytosol)
   Genes: GenBank_protein_serine_threonine_phosphatase or GenBank_response_regulator_receiver_protein or GenBank_Phosphoglycerate_mutase or GenBank_putative_PAS/PAC_sensor_protein

2. ATP:(R)-glycerate 3-phosphotransferase, EC 2.7.1.31
   ATP_c + Glycerate_c => 3 Phosphoglycerate c + ADP_c + H plus c  (cytosol)
   Genes: CLO1313_RS11965_CDS_1 [CLO1313_RS11965]

3. Phosphoglycerate dehydrogenase, EC 1.1.1.95
   3 Phosphoglycerate c + NAD_c => 3 Phosphonooxypyruvate c + H plus c + NADH_c  (cytosol)
   Genes: CLO1313_RS02985_CDS_1 [CLO1313_RS02985]

4. Phosphoserine aminotransferase, EC 2.6.1.52
   2 Oxoglutarate c + phosphoserine_c <=> 3 Phosphonooxypyruvate c + L Glutamate c  (cytosol)
   Genes: CLO1313_RS09770_CDS_1 [CLO1313_RS09770]

Genes: GenBank_protein_serine_threonine_phosphatase, GenBank_response_regulator_receiver_protein, GenBank_Phosphoglycerate_mutase, GenBank_putative_PAS/PAC_sensor_protein, CLO1313_RS02985_CDS_1, CLO1313_RS11965_CDS_1, CLO1313_RS09770_CDS_1